Pathway: Metabolic pathways - Sphingopyxis sp. QXT-31 (part 7 of 7)
KEGG pathway sphq01100
Organism: Sphingopyxis sp. QXT-31 (Prokaryotes > Bacteria > Alphaproteobacteria > Sphingopyxis)
Derived from the reference map by orthology, which does not show that the pathway is active here.

## Further reactions
Agmatine <=> N1-[(S)-3-amino-3-carboxypropyl]agmatine. N1-[(S)-3-amino-3-carboxypropyl]agmatine + NADP+ + H2O <=> Agmatine + L-Aspartate 4-semialdehyde + NADPH + H+ (R13291, EC 1.5.1.55). Catalysed by carboxyaminopropylagmatine dehydrogenase: BWQ93_07515.
N1-[(S)-3-amino-3-carboxypropyl]agmatine <=> N1-(3-Aminopropyl)agmatine. N1-[(S)-3-amino-3-carboxypropyl]agmatine <=> N1-(3-Aminopropyl)agmatine + CO2 (R13284, EC 4.1.1.127). Catalysed by carboxyaminopropylagmatine decarboxylase: BWQ93_07530.
L-Noradrenaline <=> 3,4-Dihydroxymandelaldehyde. L-Noradrenaline + H2O + Oxygen <=> 3,4-Dihydroxymandelaldehyde + Ammonia + Hydrogen peroxide (R02532, EC 1.4.3.4). Catalysed by monoamine oxidase: BWQ93_04345.
3,4-Dihydroxymandelaldehyde <=> L-Adrenaline. L-Adrenaline + H2O + Oxygen <=> 3,4-Dihydroxymandelaldehyde + Methylamine + Hydrogen peroxide (R02919, EC 1.4.3.4). Catalysed by monoamine oxidase: BWQ93_04345.
L-Metanephrine <=> 3-Methoxy-4-hydroxyphenylglycolaldehyde. L-Metanephrine + H2O + Oxygen <=> 3-Methoxy-4-hydroxyphenylglycolaldehyde + Hydrogen peroxide + Methylamine (R04894, EC 1.4.3.4). Catalysed by monoamine oxidase: BWQ93_04345.
3,4-Dihydroxymandelaldehyde <=> 3,4-Dihydroxyphenylethyleneglycol. 3,4-Dihydroxyphenylethyleneglycol + NAD+ <=> 3,4-Dihydroxymandelaldehyde + NADH + H+ (R04880, EC 1.1.1.1). Catalysed by S-(hydroxymethyl)glutathione dehydrogenase / alcohol dehydrogenase: BWQ93_12165, BWQ93_14695.
L-Normetanephrine <=> 3-Methoxy-4-hydroxyphenylglycolaldehyde. L-Normetanephrine + H2O + Oxygen <=> 3-Methoxy-4-hydroxyphenylglycolaldehyde + Ammonia + Hydrogen peroxide (R04893, EC 1.4.3.4). Catalysed by monoamine oxidase: BWQ93_04345.
L-Glutamate 5-semialdehyde <=> L-Glutamate. L-Glutamate 5-semialdehyde + NAD+ + H2O <=> L-Glutamate + NADH + H+ (R00245, EC 1.2.1.88). Catalysed by RHH-type transcriptional regulator, proline utilization regulon repressor / proline dehydrogenase / delta 1-pyrroline-5-carboxylate dehydrogenase: BWQ93_16920.
3'-Phosphoadenylyl sulfate <=> Adenylyl sulfate. 3'-Phosphoadenylyl sulfate + H2O <=> Adenylyl sulfate + Orthophosphate (R00508, EC 3.1.3.7). Catalysed by 3'(2'), 5'-bisphosphate nucleotidase: BWQ93_05160.
Galactitol <=> D-Tagatose. Galactitol + NAD+ <=> D-Tagatose + NADH + H+ (R02928, EC 1.1.1.16). Catalysed by galactitol 2-dehydrogenase / sorbitol dehydrogenase: BWQ93_09165.
sn-Glycerol 3-phosphate <=> Glycerone phosphate. sn-Glycerol 3-phosphate + NAD+ <=> Glycerone phosphate + NADH + H+ (R00842, EC 1.1.1.94). Catalysed by glycerol-3-phosphate dehydrogenase (NAD(P)+): BWQ93_15800, BWQ93_19045.
sn-Glycerol 3-phosphate <=> Glycerone phosphate. sn-Glycerol 3-phosphate + NADP+ <=> Glycerone phosphate + NADPH + H+ (R00844, EC 1.1.1.94). Catalysed by glycerol-3-phosphate dehydrogenase (NAD(P)+): BWQ93_15800, BWQ93_19045.
sn-Glycerol 3-phosphate <=> Glycerol. ATP + Glycerol <=> ADP + sn-Glycerol 3-phosphate (R00847, EC 2.7.1.30). Catalysed by glycerol kinase: BWQ93_10125.
sn-Glycerol 3-phosphate <=> Glycerone phosphate. sn-Glycerol 3-phosphate + FAD <=> Glycerone phosphate + FADH2 (R00848, EC 1.1.5.3). Catalysed by glycerol-3-phosphate dehydrogenase: BWQ93_18990.
sn-Glycerol 3-phosphate <=> 1-Acyl-sn-glycerol 3-phosphate. Acyl phosphate + sn-Glycerol 3-phosphate <=> 1-Acyl-sn-glycerol 3-phosphate + Orthophosphate (R12241, EC 2.3.1.275). Catalysed by acyl phosphate:glycerol-3-phosphate acyltransferase: BWQ93_07470.
1-Organyl-2-lyso-sn-glycero-3-phosphocholine <=> 1-Radyl-2-acyl-sn-glycero-3-phosphocholine. 1-Radyl-2-acyl-sn-glycero-3-phosphocholine + H2O <=> 1-Organyl-2-lyso-sn-glycero-3-phosphocholine + Carboxylate (R07387, EC 3.1.1.4). Catalysed by TAG lipase / steryl ester hydrolase / phospholipase A2 / LPA acyltransferase: BWQ93_19030.
N-Acetyl-D-glucosamine 6-phosphate <=> D-Glucosamine 6-phosphate. N-Acetyl-D-glucosamine 6-phosphate + H2O <=> D-Glucosamine 6-phosphate + Acetate (R02059, EC 3.5.1.25). Catalysed by N-acetylglucosamine-6-phosphate deacetylase: BWQ93_08390.
Phytic acid <=> D-myo-Inositol 1,2,4,5,6-pentakisphosphate. Phytic acid + H2O <=> D-myo-Inositol 1,2,4,5,6-pentakisphosphate + Orthophosphate (R03371, EC 3.1.3.8). Catalysed by 3-phytase: BWQ93_18235.
Globotriaosylceramide <=> Globoside. H2O + Globoside <=> N-Acetyl-D-galactosamine + Globotriaosylceramide (R05963, EC 3.2.1.52). Catalysed by hexosaminidase: BWQ93_08345.
GM3 <=> GM2. GM2 + H2O <=> GM3 + N-Acetyl-D-galactosamine (R06004, EC 3.2.1.52). Catalysed by hexosaminidase: BWQ93_08345.
5-Dehydro-4-deoxy-D-glucuronate <=> (4S)-4,6-Dihydroxy-2,5-dioxohexanoate (R04383, EC 5.3.1.17). Catalysed by 4-deoxy-L-threo-5-hexosulose-uronate ketol-isomerase: BWQ93_09285.
CDP-diacylglycerol <=> Phosphatidylglycerophosphate. CDP-diacylglycerol + sn-Glycerol 3-phosphate <=> CMP + Phosphatidylglycerophosphate (R01801, EC 2.7.8.5). Catalysed by CDP-diacylglycerol---glycerol-3-phosphate 3-phosphatidyltransferase: BWQ93_07860.
D-Glucose 6-phosphate <=> D-Glucose. ATP + D-Glucose <=> ADP + D-Glucose 6-phosphate (R00299, EC 2.7.1.2). Catalysed by glucokinase: BWQ93_01685.
D-Glucose 6-phosphate <=> D-Fructose 6-phosphate (R00771, EC 5.3.1.9). Catalysed by glucose-6-phosphate isomerase: BWQ93_07410.
Lactosylceramide sulfate <=> Gangliotriaosylceramide-II3 sulfate. Gangliotriaosylceramide-II3 sulfate + H2O <=> Lactosylceramide sulfate + N-Acetyl-D-galactosamine (R12963, EC 3.2.1.52). Catalysed by hexosaminidase: BWQ93_08345.
Glutathione <=> Cys-Gly. Glutathione + H2O <=> Cys-Gly + L-Glutamate (R00494, EC 3.4.19.13). Catalysed by gamma-glutamyltranspeptidase / glutathione hydrolase: BWQ93_18160, BWQ93_20215.
Cys-Gly <=> Glycine + L-Cysteine. Cys-Gly + H2O <=> L-Cysteine + Glycine (R00899, EC 3.4.11.1, 3.4.11.2). Catalysed by leucyl aminopeptidase: BWQ93_00965, BWQ93_14465, BWQ93_20390; aminopeptidase N: BWQ93_19635.
Glutathione <=> (5-L-Glutamyl)-L-amino acid. Glutathione + L-Amino acid <=> Cys-Gly + (5-L-Glutamyl)-L-amino acid (R01262, EC 2.3.2.2). Catalysed by gamma-glutamyltranspeptidase / glutathione hydrolase: BWQ93_18160, BWQ93_20215.
Glutathione <=> R-S-Glutathione. RX + Glutathione <=> Halide + R-S-Glutathione (R03522, EC 2.5.1.18). Catalysed by glutathione S-transferase: BWQ93_00635, BWQ93_01190, BWQ93_06315, BWQ93_07365, BWQ93_09615, BWQ93_12480, BWQ93_13005, BWQ93_16840, BWQ93_17460, BWQ93_17500, BWQ93_17530, BWQ93_18615.
R-S-Glutathione <=> R-S-Cysteinylglycine. R-S-Glutathione + H2O <=> R-S-Cysteinylglycine + L-Glutamate (R03916, EC 2.3.2.2). Catalysed by gamma-glutamyltranspeptidase / glutathione hydrolase: BWQ93_18160, BWQ93_20215.
R-S-Cysteinylglycine <=> S-Substituted L-cysteine. R-S-Cysteinylglycine + H2O <=> S-Substituted L-cysteine + Glycine (R04951, EC 3.4.11.1, 3.4.11.2). Catalysed by leucyl aminopeptidase: BWQ93_00965, BWQ93_14465, BWQ93_20390; aminopeptidase N: BWQ93_19635.
Glutathione disulfide <=> Glutathione. 2 Glutathione + NADP+ <=> Glutathione disulfide + NADPH + H+ (R00115, EC 1.8.1.7). Catalysed by glutathione reductase (NADPH): BWQ93_07405.
Glutathione disulfide <=> Glutathione. Hydrogen peroxide + 2 Glutathione <=> Glutathione disulfide + 2 H2O (R00274, EC 1.11.1.9). Catalysed by glutathione peroxidase: BWQ93_07660.
Glutathione disulfide <=> Glutathione. 2 Glutathione + ROOH <=> Glutathione disulfide + H2O + ROH (R12578, EC 1.11.1.27). Catalysed by glutaredoxin/glutathione-dependent peroxiredoxin: BWQ93_13140.
Nitroalkane <=> Nitrite. Ethylnitronate + Oxygen + Reduced FMN <=> Acetaldehyde + Nitrite + FMN + H2O (R00025, EC 1.13.12.16). Catalysed by nitronate monooxygenase: BWQ93_01355, BWQ93_07115, BWQ93_08485.
Peptide <=> L-Proline. Peptide + H2O <=> L-Proline + Peptide (R00135, EC 3.4.11.5). Catalysed by proline iminopeptidase: BWQ93_02275, BWQ93_18290.
4-Hydroxy-2-oxoglutarate <=> Glyoxylate. 4-Hydroxy-2-oxoglutarate <=> Pyruvate + Glyoxylate (R00470, EC 4.1.3.42). Catalysed by 2-dehydro-3-deoxyphosphogluconate aldolase / (4S)-4-hydroxy-2-oxoglutarate aldolase: BWQ93_19010.
L-Asparagine <=> L-Aspartate. L-Asparagine + H2O <=> L-Aspartate + Ammonia (R00485, EC 3.5.1.1). Catalysed by L-asparaginase: BWQ93_08715; L-asparaginase / beta-aspartyl-peptidase: BWQ93_01940.
L-Asparagine <=> L-Aspartate. ATP + L-Aspartate + L-Glutamine + H2O <=> AMP + Diphosphate + L-Asparagine + L-Glutamate (R00578, EC 6.3.5.4). Catalysed by asparagine synthase (glutamine-hydrolysing): BWQ93_01905, BWQ93_05610, BWQ93_15680, BWQ93_18545.
ITP <=> IMP. ITP + H2O <=> IMP + Diphosphate (R00720, EC 3.6.1.66). Catalysed by XTP/dITP diphosphohydrolase: BWQ93_00135; nucleoside triphosphate diphosphatase: BWQ93_05385.
ITP <=> IDP. ATP + IDP <=> ADP + ITP (R00722, EC 2.7.4.6). Catalysed by nucleoside-diphosphate kinase: BWQ93_00975.
Ethanol <=> Acetaldehyde. Ethanol + NAD+ <=> Acetaldehyde + NADH + H+ (R00754, EC 1.1.1.1). Catalysed by S-(hydroxymethyl)glutathione dehydrogenase / alcohol dehydrogenase: BWQ93_12165, BWQ93_14695.
D-Sorbitol <=> D-Fructose. D-Sorbitol + NAD+ <=> D-Fructose + NADH + H+ (R00875, EC 1.1.1.-). Catalysed by galactitol 2-dehydrogenase / sorbitol dehydrogenase: BWQ93_09165.
ADP-ribose <=> D-Ribose 5-phosphate. ADP-ribose + H2O <=> AMP + D-Ribose 5-phosphate (R01054, EC 3.6.1.13, 3.6.1.-). Catalysed by ADP-ribose diphosphatase: BWQ93_10430.
Acyl-[acyl-carrier protein] <=> trans-2,3-Dehydroacyl-[acyl-carrier protein]. Acyl-[acyl-carrier protein] + NADP+ <=> trans-2,3-Dehydroacyl-[acyl-carrier protein] + NADPH + H+ (R01404, EC 1.3.1.10). Catalysed by enoyl-[acyl-carrier protein] reductase I: BWQ93_20100.
1,4-beta-D-Xylan <=> D-Xylose. D-Xylose + 1,4-beta-D-Xylan <=> 1,4-beta-D-Xylan + H2O (R01433, EC 3.2.1.37). Catalysed by xylan 1,4-beta-xylosidase: BWQ93_09245, BWQ93_10720.
D-Xylose <=> D-Xylonolactone. D-Xylose + NAD+ <=> D-Xylonolactone + NADH + H+ (R01429, EC 1.1.1.175). Catalysed by D-xylose 1-dehydrogenase: BWQ93_10705.
D-Xylonolactone <=> D-Xylonate. D-Xylonolactone + H2O <=> D-Xylonate (R02427, EC 3.1.1.110). Catalysed by xylono-1,5-lactonase: BWQ93_10700.
D-Xylonate <=> 2-Dehydro-3-deoxy-D-xylonate. D-Xylonate <=> 2-Dehydro-3-deoxy-D-xylonate + H2O (R02429, EC 4.2.1.82). Catalysed by xylonate dehydratase: BWQ93_10690.
Cob(I)alamin <=> Cobamide coenzyme. ATP + Cob(I)alamin <=> Triphosphate + Cobamide coenzyme (R01492, EC 2.5.1.17). Catalysed by cob(I)alamin adenosyltransferase: BWQ93_14630; cob(I)alamin adenosyltransferase: BWQ93_10325.
Deoxycytidine <=> dCMP. dCMP + H2O <=> Deoxycytidine + Orthophosphate (R01664, EC 3.1.3.5). Catalysed by 5'/3'-nucleotidase: BWQ93_20470.
Pyridoxal <=> Pyridoxamine. Pyridoxamine + H2O + Oxygen <=> Pyridoxal + Ammonia + Hydrogen peroxide (R01710, EC 1.4.3.5). Catalysed by pyridoxamine 5'-phosphate oxidase: BWQ93_20085.
Pyridoxal <=> Pyridoxine. Pyridoxine + Oxygen <=> Pyridoxal + Hydrogen peroxide (R01711, EC 1.4.3.5). Catalysed by pyridoxamine 5'-phosphate oxidase: BWQ93_20085.
(R)-S-Lactoylglutathione <=> (R)-Lactate. (R)-S-Lactoylglutathione + H2O <=> Glutathione + (R)-Lactate (R01736, EC 3.1.2.6). Catalysed by hydroxyacylglutathione hydrolase: BWQ93_08785, BWQ93_20230.
O-Acetyl-L-homoserine <=> L-Homoserine. Acetyl-CoA + L-Homoserine <=> CoA + O-Acetyl-L-homoserine (R01776, EC 2.3.1.31). Catalysed by homoserine O-acetyltransferase/O-succinyltransferase: BWQ93_07710, BWQ93_15750.
Imidazole-4-acetaldehyde <=> Imidazole-4-acetate. Imidazole-4-acetaldehyde + NAD+ + H2O <=> Imidazole-4-acetate + NADH + H+ (R04065, EC 1.2.1.3). Catalysed by aldehyde dehydrogenase (NAD+): BWQ93_06870, BWQ93_07040, BWQ93_13080.
N-Methylhistamine <=> Methylimidazole acetaldehyde. N-Methylhistamine + H2O + Oxygen <=> Methylimidazole acetaldehyde + Ammonia + Hydrogen peroxide (R04674, EC 1.4.3.4). Catalysed by monoamine oxidase: BWQ93_04345.
Arachidonate <=> Phosphatidylcholine. Phosphatidylcholine + H2O <=> 1-Acyl-sn-glycero-3-phosphocholine + Arachidonate (R01317, EC 3.1.1.4). Catalysed by TAG lipase / steryl ester hydrolase / phospholipase A2 / LPA acyltransferase: BWQ93_19030.
Nicotinamide-beta-riboside <=> Nicotinamide D-ribonucleotide. Nicotinamide D-ribonucleotide + H2O <=> Nicotinamide-beta-riboside + Orthophosphate (R02323, EC 3.1.3.5). Catalysed by 5'/3'-nucleotidase: BWQ93_20470.
Nicotinamide D-ribonucleotide <=> NAD+. NAD+ + H2O <=> AMP + Nicotinamide D-ribonucleotide (R00103, EC 3.6.1.22, 3.6.1.9). Catalysed by NAD+ diphosphatase: BWQ93_17670; nucleoside triphosphate diphosphatase: BWQ93_05385.
Nicotinamide D-ribonucleotide <=> NAD+. ATP + Nicotinamide D-ribonucleotide <=> Diphosphate + NAD+ (R00137, EC 2.7.7.1, 2.7.7.18). Catalysed by nicotinate-nucleotide adenylyltransferase: BWQ93_18870; HTH-type transcriptional regulator, transcriptional repressor of NAD biosynthesis genes: BWQ93_18360.
Nicotinamide D-ribonucleotide <=> Nicotinate D-ribonucleotide. Nicotinamide D-ribonucleotide + H2O <=> Nicotinate D-ribonucleotide + Ammonia (R02322, EC 3.5.1.42). Catalysed by nicotinamide-nucleotide amidase: BWQ93_02615, BWQ93_05335.
Nicotinamide-beta-riboside <=> Nicotinamide D-ribonucleotide. ATP + Nicotinamide-beta-riboside <=> ADP + Nicotinamide D-ribonucleotide (R02324, EC 2.7.1.22). Catalysed by HTH-type transcriptional regulator, transcriptional repressor of NAD biosynthesis genes: BWQ93_18360.
Deoxycytidine <=> Deoxyuridine. Deoxycytidine + H2O <=> Deoxyuridine + Ammonia (R02485, EC 3.5.4.5). Catalysed by cytidine deaminase: BWQ93_03670.
Deoxyuridine <=> dUMP. ATP + Deoxyuridine <=> ADP + dUMP (R02099, EC 2.7.1.21). Catalysed by thymidine kinase: BWQ93_12680.
Deoxyuridine <=> dUMP. dUMP + H2O <=> Deoxyuridine + Orthophosphate (R02102, EC 3.1.3.5). Catalysed by 5'/3'-nucleotidase: BWQ93_20470.
(R)-S-Lactoylglutathione <=> Methylglyoxal. (R)-S-Lactoylglutathione <=> Glutathione + Methylglyoxal (R02530, EC 4.4.1.5). Catalysed by lactoylglutathione lyase: BWQ93_20250.
beta-D-Fructose 6-phosphate <=> alpha-D-Glucose 6-phosphate. alpha-D-Glucose 6-phosphate <=> beta-D-Fructose 6-phosphate (R02740, EC 5.3.1.9). Catalysed by glucose-6-phosphate isomerase: BWQ93_07410.
3-Oxoacyl-[acyl-carrier protein] <=> (3R)-3-Hydroxyacyl-[acyl-carrier protein]. (3R)-3-Hydroxyacyl-[acyl-carrier protein] + NADP+ <=> 3-Oxoacyl-[acyl-carrier protein] + NADPH + H+ (R02767, EC 1.1.1.100). Catalysed by 3-oxoacyl-[acyl-carrier protein] reductase: BWQ93_00455, BWQ93_00625, BWQ93_01970, BWQ93_03345, BWQ93_03580, BWQ93_06895, BWQ93_06975, BWQ93_06980, BWQ93_06995, BWQ93_07000, BWQ93_09885, BWQ93_11820, BWQ93_12555, BWQ93_13150, BWQ93_17160.
(3R)-3-Hydroxyacyl-[acyl-carrier protein] <=> trans-2,3-Dehydroacyl-[acyl-carrier protein]. (3R)-3-Hydroxyacyl-[acyl-carrier protein] <=> trans-2,3-Dehydroacyl-[acyl-carrier protein] + H2O (R10208, EC 4.2.1.59). Catalysed by 3-hydroxyacyl-[acyl-carrier-protein] dehydratase: BWQ93_10135.
UDP-N-acetylmuramoyl-L-alanine <=> UDP-N-acetylmuramoyl-L-alanyl-D-glutamate. ATP + UDP-N-acetylmuramoyl-L-alanine + D-Glutamate <=> ADP + Orthophosphate + UDP-N-acetylmuramoyl-L-alanyl-D-glutamate (R02783, EC 6.3.2.9). Catalysed by UDP-N-acetylmuramoylalanine--D-glutamate ligase: BWQ93_00515.
UDP-N-acetylmuramoyl-L-alanyl-gamma-D-glutamyl-L-lysine <=> UDPMurNAc(oyl-L-Ala-D-gamma-Glu-L-Lys-D-Ala-D-Ala). ATP + UDP-N-acetylmuramoyl-L-alanyl-gamma-D-glutamyl-L-lysine + D-Alanyl-D-alanine <=> ADP + Orthophosphate + UDPMurNAc(oyl-L-Ala-D-gamma-Glu-L-Lys-D-Ala-D-Ala) (R04573, EC 6.3.2.10). Catalysed by UDP-N-acetylmuramoyl-tripeptide--D-alanyl-D-alanine ligase: BWQ93_00505.
UDPMurNAc(oyl-L-Ala-D-gamma-Glu-L-Lys-D-Ala-D-Ala) <=> MurAc(oyl-L-Ala-D-gamma-Glu-L-Lys-D-Ala-D-Ala)-diphospho-undecaprenol. UDPMurNAc(oyl-L-Ala-D-gamma-Glu-L-Lys-D-Ala-D-Ala) + di-trans,poly-cis-Undecaprenyl phosphate <=> UMP + MurAc(oyl-L-Ala-D-gamma-Glu-L-Lys-D-Ala-D-Ala)-diphospho-undecaprenol (R05629, EC 2.7.8.13). Catalysed by phospho-N-acetylmuramoyl-pentapeptide-transferase: BWQ93_00510.
MurAc(oyl-L-Ala-D-gamma-Glu-L-Lys-D-Ala-D-Ala)-diphospho-undecaprenol <=> Undecaprenyl-diphospho-N-acetylmuramoyl-(N-acetylglucosamine)-L-alanyl-gamma-D-glutamyl-L-lysyl-D-alanyl-D-alanine. MurAc(oyl-L-Ala-D-gamma-Glu-L-Lys-D-Ala-D-Ala)-diphospho-undecaprenol + UDP-N-acetyl-alpha-D-glucosamine <=> Undecaprenyl-diphospho-N-acetylmuramoyl-(N-acetylglucosamine)-L-alanyl-gamma-D-glutamyl-L-lysyl-D-alanyl-D-alanine + UDP (R05662, EC 2.4.1.227). Catalysed by UDP-N-acetylglucosamine--N-acetylmuramyl-(pentapeptide) pyrophosphoryl-undecaprenol N-acetylglucosamine transferase: BWQ93_00525.
XTP <=> Xanthosine 5'-phosphate. XTP + H2O <=> Xanthosine 5'-phosphate + Diphosphate (R02720, EC 3.6.1.66). Catalysed by XTP/dITP diphosphohydrolase: BWQ93_00135.
5-Hydroxyindoleacetaldehyde <=> Serotonin. Serotonin + H2O + Oxygen <=> 5-Hydroxyindoleacetaldehyde + Ammonia + Hydrogen peroxide (R02908, EC 1.4.3.4). Catalysed by monoamine oxidase: BWQ93_04345.
Pantetheine <=> Pantetheine 4'-phosphate. ATP + Pantetheine <=> ADP + Pantetheine 4'-phosphate (R02971, EC 2.7.1.33). Catalysed by type III pantothenate kinase: BWQ93_05105.
Vinylacetyl-CoA <=> Crotonoyl-CoA (R03031, EC 5.3.3.3). Catalysed by 4-hydroxybutyryl-CoA dehydratase / vinylacetyl-CoA-Delta-isomerase: BWQ93_08330.
UDP-N-acetylmuramoyl-L-alanine <=> UDP-N-acetylmuramate. ATP + UDP-N-acetylmuramate + L-Alanine <=> ADP + Orthophosphate + UDP-N-acetylmuramoyl-L-alanine (R03193, EC 6.3.2.8). Catalysed by UDP-N-acetylmuramate--alanine ligase: BWQ93_00430, BWQ93_00530.
4-Trimethylammoniobutanal <=> 4-Trimethylammoniobutanoate. 4-Trimethylammoniobutanal + NAD+ + H2O <=> 4-Trimethylammoniobutanoate + NADH + H+ (R03283, EC 1.2.1.3). Catalysed by aldehyde dehydrogenase (NAD+): BWQ93_06870, BWQ93_07040, BWQ93_13080.
2-Carboxy-2,5-dihydro-5-oxofuran-2-acetate <=> 2-Oxo-2,3-dihydrofuran-5-acetate. 2-Carboxy-2,5-dihydro-5-oxofuran-2-acetate <=> 2-Oxo-2,3-dihydrofuran-5-acetate + CO2 (R03470, EC 4.1.1.44). Catalysed by 4-carboxymuconolactone decarboxylase: BWQ93_11485.
3'-AMP <=> Adenosine. 3'-AMP + H2O <=> Adenosine + Orthophosphate (R01562, EC 3.1.3.6). Catalysed by 5'/3'-nucleotidase: BWQ93_20470.
3'-UMP <=> Uridine. 3'-UMP + H2O <=> Uridine + Orthophosphate (R01877, EC 3.1.3.6). Catalysed by 5'/3'-nucleotidase: BWQ93_20470.
Carbamate <=> Carbamoyl phosphate. ATP + Carbamate <=> ADP + Carbamoyl phosphate (R01395, EC 6.3.5.5). Catalysed by carbamoyl-phosphate synthase large subunit: BWQ93_10445; carbamoyl-phosphate synthase small subunit: BWQ93_10460.
L-Selenocysteine <=> L-Alanine + Hydrogen selenide. L-Selenocysteine + Reduced acceptor <=> Hydrogen selenide + L-Alanine + Acceptor (R03599, EC 4.4.1.16). Catalysed by cysteine desulfurase / selenocysteine lyase: BWQ93_20170.
Linoleate <=> Phosphatidylcholine. Phosphatidylcholine + H2O <=> 1-Acyl-sn-glycero-3-phosphocholine + Linoleate (R07064, EC 3.1.1.4). Catalysed by TAG lipase / steryl ester hydrolase / phospholipase A2 / LPA acyltransferase: BWQ93_19030.
Aminoacetone <=> Methylglyoxal. Aminoacetone + H2O + Oxygen <=> Methylglyoxal + Ammonia + Hydrogen peroxide (R02529, EC 1.4.3.4). Catalysed by monoamine oxidase: BWQ93_04345.
Glutaminyl-tRNA <=> L-Glutamyl-tRNA(Gln). Glutaminyl-tRNA + L-Glutamate + Orthophosphate + ADP <=> L-Glutamyl-tRNA(Gln) + L-Glutamine + ATP + H2O (R03905, EC 6.3.5.7). Catalysed by aspartyl-tRNA(Asn)/glutamyl-tRNA(Gln) amidotransferase subunit A: gatA (BWQ93_01735); aspartyl-tRNA(Asn)/glutamyl-tRNA(Gln) amidotransferase subunit B: gatB (BWQ93_01745).
3'-CMP <=> Cytidine. 3'-CMP + H2O <=> Cytidine + Orthophosphate (R02370, EC 3.1.3.6). Catalysed by 5'/3'-nucleotidase: BWQ93_20470.
3-Hydroxyisovaleryl-CoA <=> 3-Methylcrotonyl-CoA. 3-Hydroxyisovaleryl-CoA <=> 3-Methylcrotonyl-CoA + H2O (R04137, EC 4.2.1.17). Catalysed by enoyl-CoA hydratase: BWQ93_14740.
Globoside <=> alpha-D-Galactosyl-(1->4)-beta-D-galactosyl-(1->4)-beta-D-glucosyl-(1<->1)-ceramide. alpha-D-Galactosyl-(1->4)-beta-D-galactosyl-(1->4)-beta-D-glucosyl-(1<->1)-ceramide + N-Acetyl-D-galactosamine <=> Globoside + H2O (R04184, EC 3.2.1.52). Catalysed by hexosaminidase: BWQ93_08345.
(2S,3S)-3-Hydroxy-2-methylbutanoyl-CoA <=> 2-Methylbut-2-enoyl-CoA. (2S,3S)-3-Hydroxy-2-methylbutanoyl-CoA <=> 2-Methylbut-2-enoyl-CoA + H2O (R04204, EC 4.2.1.17). Catalysed by enoyl-CoA hydratase: BWQ93_14740.
2-Methylbut-2-enoyl-CoA <=> (S)-2-Methylbutanoyl-CoA. (S)-2-Methylbutanoyl-CoA + Acceptor <=> 2-Methylbut-2-enoyl-CoA + Reduced acceptor (R03172, EC 1.3.8.7). Catalysed by acyl-CoA dehydrogenase: BWQ93_07095, BWQ93_08920, BWQ93_12840, BWQ93_13835, BWQ93_14690, BWQ93_16910, BWQ93_19055.
O-1-Alk-1-enyl-2-acyl-sn-glycero-3-phosphoethanolamine <=> 1-Alkenyl-2-acylglycerol. O-1-Alk-1-enyl-2-acyl-sn-glycero-3-phosphoethanolamine + H2O <=> 1-Alkenyl-2-acylglycerol + Ethanolamine phosphate (R07381, EC 3.1.4.3). Catalysed by phospholipase C: BWQ93_00655.
N-Acetyl-D-galactosaminyl-(N-acetylneuraminyl)-D-galactosyl-D-glucosylceramide <=> GM3. N-Acetyl-D-galactosaminyl-(N-acetylneuraminyl)-D-galactosyl-D-glucosylceramide + H2O <=> GM3 + N-Acetyl-D-galactosamine (R04586, EC 3.2.1.52). Catalysed by hexosaminidase: BWQ93_08345.
Phenylpropanoate <=> cis-3-(Carboxy-ethyl)-3,5-cyclo-hexadiene-1,2-diol. Phenylpropanoate + Oxygen + NADH + H+ <=> cis-3-(Carboxy-ethyl)-3,5-cyclo-hexadiene-1,2-diol + NAD+ (R06782, EC 1.14.12.19). Catalysed by 3-phenylpropionate/trans-cinnamate dioxygenase ferredoxin reductase component: BWQ93_10240.
5-Hydroxyindoleacetaldehyde <=> 5-Hydroxyindoleacetate. 5-Hydroxyindoleacetaldehyde + NAD+ + H2O <=> 5-Hydroxyindoleacetate + H+ + NADH (R04903, EC 1.2.1.3). Catalysed by aldehyde dehydrogenase (NAD+): BWQ93_06870, BWQ93_07040, BWQ93_13080.
5-Hydroxykynurenamine <=> 4,6-Dihydroxyquinoline. 5-Hydroxykynurenamine + H2O + Oxygen <=> 4,6-Dihydroxyquinoline + Ammonia + Hydrogen peroxide + H2O (R04908, EC 1.4.3.4). Catalysed by monoamine oxidase: BWQ93_04345.
L-Selenocystathionine <=> Selenohomocysteine. L-Selenocystathionine + H2O <=> Selenohomocysteine + Ammonia + Pyruvate (R04941, EC 4.4.1.13). Catalysed by cysteine-S-conjugate beta-lyase: BWQ93_14950, BWQ93_15150, BWQ93_18035.
Selenohomocysteine <=> L-Selenomethionine. Selenohomocysteine + 5-Methyltetrahydropteroyltri-L-glutamate <=> L-Selenomethionine + Tetrahydropteroyltri-L-glutamate (R09365, EC 2.1.1.13, 2.1.1.14). Catalysed by 5-methyltetrahydrofolate--homocysteine methyltransferase: BWQ93_12015, BWQ93_12020; 5-methyltetrahydropteroyltriglutamate--homocysteine methyltransferase: BWQ93_06745.
L-Selenomethionine <=> Methaneselenol. L-Selenomethionine + H2O <=> Methaneselenol + Ammonia + 2-Oxobutanoate (R04770, EC 4.4.1.11). Catalysed by methionine-gamma-lyase: BWQ93_19680.
L-Selenomethionine <=> Selenomethionyl-tRNA(Met). ATP + L-Selenomethionine + tRNA(Met) <=> AMP + Diphosphate + Selenomethionyl-tRNA(Met) (R04773, EC 6.1.1.10). Catalysed by methionyl-tRNA synthetase: BWQ93_05400.
GA2 <=> Lactosylceramide. GA2 + H2O <=> Lactosylceramide + N-Acetyl-D-galactosamine (R03492, EC 3.2.1.52). Catalysed by hexosaminidase: BWQ93_08345.
Guanosine 3'-phosphate <=> Guanosine. Guanosine 3'-phosphate + H2O <=> Guanosine + Orthophosphate (R02148, EC 3.1.3.6). Catalysed by 5'/3'-nucleotidase: BWQ93_20470.
trans-3-Chloroacrylic acid <=> trans-3-Chloroallyl aldehyde. trans-3-Chloroallyl aldehyde + H2O <=> trans-3-Chloroacrylic acid + 2 H+ (R05237, EC 1.2.1.3). Catalysed by aldehyde dehydrogenase (NAD+): BWQ93_06870, BWQ93_07040, BWQ93_13080.
trans-3-Chloroallyl aldehyde <=> trans-3-Chloro-2-propene-1-ol. trans-3-Chloro-2-propene-1-ol + NAD+ <=> trans-3-Chloroallyl aldehyde + NADH + H+ (R05233, EC 1.1.1.1). Catalysed by S-(hydroxymethyl)glutathione dehydrogenase / alcohol dehydrogenase: BWQ93_12165, BWQ93_14695.
cis-3-Chloroacrylic acid <=> cis-3-Chloroallyl aldehyde. cis-3-Chloroallyl aldehyde + H2O <=> cis-3-Chloroacrylic acid + 2 H+ (R05238, EC 1.2.1.3). Catalysed by aldehyde dehydrogenase (NAD+): BWQ93_06870, BWQ93_07040, BWQ93_13080.
cis-3-Chloroallyl aldehyde <=> cis-3-Chloro-2-propene-1-ol. cis-3-Chloro-2-propene-1-ol + NAD+ <=> cis-3-Chloroallyl aldehyde + NADH + H+ (R05234, EC 1.1.1.1). Catalysed by S-(hydroxymethyl)glutathione dehydrogenase / alcohol dehydrogenase: BWQ93_12165, BWQ93_14695.
Chloroacetic acid <=> Chloroacetaldehyde. Chloroacetaldehyde + NAD+ + H2O <=> Chloroacetic acid + NADH + H+ (R05286, EC 1.2.1.3). Catalysed by aldehyde dehydrogenase (NAD+): BWQ93_06870, BWQ93_07040, BWQ93_13080.
Adipyl-CoA <=> 5-Carboxy-2-pentenoyl-CoA. Adipyl-CoA + FAD <=> 5-Carboxy-2-pentenoyl-CoA + FADH2 (R06943, EC 1.3.99.-). Catalysed by acyl-CoA dehydrogenase: BWQ93_06465.
cis-2-Chloro-4-carboxymethylenebut-2-en-1,4-olide <=> 2-Chloromaleylacetate. cis-2-Chloro-4-carboxymethylenebut-2-en-1,4-olide + H2O <=> 2-Chloromaleylacetate (R05511, EC 3.1.1.45). Catalysed by carboxymethylenebutenolidase: BWQ93_15925.
L-Allothreonine <=> Glycine. L-Allothreonine <=> Glycine + Acetaldehyde (R06171, EC 4.1.2.48). Catalysed by threonine aldolase: BWQ93_19760.
15(S)-HPETE <=> Arachidonate. Arachidonate + Oxygen <=> 15(S)-HPETE (R01593, EC 1.13.11.33). Catalysed by arachidonate 15-lipoxygenase: BWQ93_18910.
1-(1-Alkenyl)-sn-glycero-3-phosphoethanolamine <=> O-1-Alk-1-enyl-2-acyl-sn-glycero-3-phosphoethanolamine. O-1-Alk-1-enyl-2-acyl-sn-glycero-3-phosphoethanolamine + H2O <=> 1-(1-Alkenyl)-sn-glycero-3-phosphoethanolamine + Carboxylate (R07379, EC 3.1.1.4). Catalysed by TAG lipase / steryl ester hydrolase / phospholipase A2 / LPA acyltransferase: BWQ93_19030.
4-Fluoromuconolactone <=> 2-Maleylacetate. 4-Fluoromuconolactone + H2O <=> 2-Maleylacetate + Hydrofluoric acid (R08121, EC 3.1.1.45). Catalysed by carboxymethylenebutenolidase: BWQ93_15925.
Linamarin <=> Acetone cyanohydrin. Linamarin + H2O <=> Acetone cyanohydrin + beta-D-Glucose (R10040, EC 3.2.1.21). Catalysed by beta-glucosidase: BWQ93_08520, BWQ93_09335, BWQ93_10675, BWQ93_10735; beta-glucosidase: BWQ93_03405.
(S)-2-Aminobutanoate <=> 2-Oxobutanoate. (S)-2-Aminobutanoate + 2-Oxoglutarate <=> 2-Oxobutanoate + L-Glutamate (R10991, EC 2.6.1.42). Catalysed by branched-chain amino acid aminotransferase: BWQ93_07230, BWQ93_11865.
(S)-2-Aminobutanoate <=> gamma-L-Glutamyl-L-2-aminobutyrate. ATP + L-Glutamate + (S)-2-Aminobutanoate <=> ADP + Orthophosphate + gamma-L-Glutamyl-L-2-aminobutyrate (R10993, EC 6.3.2.2). Catalysed by glutamate---cysteine ligase: BWQ93_17600.
gamma-L-Glutamyl-L-2-aminobutyrate <=> Ophthalmate. ATP + gamma-L-Glutamyl-L-2-aminobutyrate + Glycine <=> ADP + Orthophosphate + Ophthalmate (R10994, EC 6.3.2.3). Catalysed by glutathione synthase: BWQ93_00160.
Acyl-[acyl-carrier protein] <=> Acyl phosphate. Acyl-[acyl-carrier protein] + Orthophosphate <=> Acyl phosphate + Acyl-carrier protein (R12240, EC 2.3.1.274). Catalysed by phosphate acyltransferase: BWQ93_08770.
Daidzin <=> Daidzein. Daidzin + H2O <=> Daidzein + beta-D-Glucose (R13051, EC 3.2.1.21). Catalysed by beta-glucosidase: BWQ93_08520, BWQ93_09335, BWQ93_10675, BWQ93_10735; beta-glucosidase: BWQ93_03405.
Acyl-[acyl-carrier protein] + Malonyl-[acyl-carrier protein] <=> 3-Oxoacyl-[acyl-carrier protein] + CO2 + Acyl-carrier protein (R02768, EC 2.3.1.179). Catalysed by 3-oxoacyl-[acyl-carrier-protein] synthase II: BWQ93_10040.

## Other genes on the map
BWQ93_04740: ubiquinol-cytochrome c reductase iron-sulfur subunit [K00411; EC 7.1.1.8]
BWQ93_04745: cytochrome b [K00412]
BWQ93_04750: cytochrome c1 [K00413]
BWQ93_06325: ATPase [K02109]
BWQ93_13640: F0F1 ATP synthase subunit alpha [K02111; EC 7.1.2.2, 7.2.2.1]
BWQ93_13650: F0F1 ATP synthase subunit beta [K02112; EC 7.1.2.2, 7.2.2.1]
BWQ93_13635: F0F1 ATP synthase subunit delta [K02113]
atpC (BWQ93_13655): F0F1 ATP synthase subunit epsilon [K02114]
BWQ93_13645: F0F1 ATP synthase subunit gamma [K02115]
BWQ93_08595: cytochrome c oxidase assembly protein [K02258]
BWQ93_08605: cytochrome c oxidase subunit I [K02274; EC 7.1.1.9]
BWQ93_02685: cytochrome c oxidase subunit II [K02275; EC 7.1.1.9]
BWQ93_08610: cytochrome c oxidase subunit II [K02275; EC 7.1.1.9]
BWQ93_08590: cytochrome c oxidase subunit 3 [K02276; EC 7.1.1.9]
BWQ93_00495: peptidoglycan glycosyltransferase [K03587; EC 3.4.16.4]
BWQ93_01060: monofunctional biosynthetic peptidoglycan transglycosylase [K03814; EC 2.4.99.28]
BWQ93_10315: penicillin-binding protein [K05366; EC 2.4.99.28, 3.4.16.4]
BWQ93_16510: penicillin-binding protein [K05366; EC 2.4.99.28, 3.4.16.4]
BWQ93_17335: penicillin-binding protein [K05366; EC 2.4.99.28, 3.4.16.4]
BWQ93_14435: penicillin-binding protein 1C [K05367; EC 2.4.99.28]
BWQ93_08110: penicillin-binding protein 2 [K05515; EC 3.4.16.4]
BWQ93_05415: hypothetical protein [K07258; EC 3.4.16.4]
BWQ93_10870: D-alanyl-D-alanine carboxypeptidase/D-alanyl-D-alanine-endopeptidase [K07259; EC 3.4.16.4, 3.4.21.-]
BWQ93_19890: cytochrome c, class I [K08738]
BWQ93_19895: cytochrome c family protein [K08738]
BWQ93_02690: cytochrome ubiquinol oxidase subunit I [K15408; EC 7.1.1.9]
BWQ93_11190: epimerase [K28561; EC 1.-.-.-]

## Modules complete in this genome
Valine/isoleucine biosynthesis, pyruvate => valine / 2-oxobutanoate => isoleucine (M00019)
Serine biosynthesis, glycerate-3P => serine (M00020)
Cysteine biosynthesis, serine => cysteine (M00021)
Shikimate pathway, phosphoenolpyruvate + erythrose-4P => chorismate (M00022)
Tryptophan biosynthesis, chorismate => tryptophan (M00023)
Histidine biosynthesis, PRPP => histidine (M00026)
Ornithine biosynthesis, glutamate => ornithine (M00028)
De novo purine biosynthesis, PRPP + glutamine => IMP (M00048)
Adenine ribonucleotide biosynthesis, IMP => ADP,ATP (M00049)
Guanine ribonucleotide biosynthesis, IMP => GDP,GTP (M00050)
Pyrimidine ribonucleotide biosynthesis, UMP => UDP/UTP,CDP/CTP (M00052)
Polyamine biosynthesis, arginine => ornithine => putrescine (M00134)
Deoxyribonucleotide biosynthesis, ADP/GDP/CDP/UDP => dATP/dGTP/dCTP/dUTP (M00053)
beta-Oxidation, acyl-CoA synthesis (M00086)
Glucuronate degradation, glucuronate => pyruvate + glyceraldehyde-3P (M00061)
Histidine degradation, histidine => N-formiminoglutamate => glutamate (M00045)
NADH:quinone oxidoreductase, prokaryotes (M00144)
Succinate dehydrogenase, prokaryotes (M00149)
Citrate cycle, first carbon oxidation, oxaloacetate => 2-oxoglutarate (M00010)
Citrate cycle, second carbon oxidation, 2-oxoglutarate => oxaloacetate (M00011)
Glyoxylate cycle (M00012)
Glycolysis, core module involving three-carbon compounds (M00002)
Gluconeogenesis, oxaloacetate => fructose-6P (M00003)
PRPP biosynthesis, ribose-5P => PRPP (M00005)
NAD biosynthesis, aspartate => quinolinate => NAD (M00115)
Glutathione biosynthesis, glutamate => glutathione (M00118)
Pentose phosphate pathway, non-oxidative phase, fructose-6P => ribose-5P (M00007)
Citrate cycle (TCA cycle, Krebs cycle) (M00009)
Proline biosynthesis, glutamate => proline (M00015)
Lysine biosynthesis, succinyl-DAP pathway, aspartate => lysine (M00016)
Threonine biosynthesis, aspartate => homoserine => threonine (M00018)
Coenzyme A biosynthesis, pantothenate => CoA (M00120)
Cobalamin biosynthesis, cobyrinate a,c-diamide => cobalamin (M00122)
Biotin biosynthesis, pimeloyl-ACP/CoA => biotin (M00123)
Lycopene biosynthesis, geranylgeranyl-PP => lycopene (M00097)
Acylglycerol degradation (M00098)
Propanoyl-CoA metabolism, propanoyl-CoA => succinyl-CoA (M00741)
Cytochrome bc1 complex respiratory unit (M00151)
Cytochrome c oxidase, prokaryotes (M00155)
Glycine cleavage system (M00621)
Isoleucine biosynthesis, threonine => 2-oxobutanoate => isoleucine (M00570)
F-type ATPase, prokaryotes and chloroplasts (M00157)
Leucine biosynthesis, 2-oxoisovalerate => 2-oxoisocaproate (M00432)
Fatty acid biosynthesis, initiation (M00082)
Fatty acid biosynthesis, elongation (M00083)
CAM (Crassulacean acid metabolism), dark (M00168)
Pyruvate oxidation, pyruvate => acetyl-CoA (M00307)
beta-Oxidation (M00087)
Phosphatidylethanolamine (PE) biosynthesis, PA => PS => PE (M00093)
CAM (Crassulacean acid metabolism), light (M00169)
Arginine biosynthesis, ornithine => arginine (M00844)
Lipoic acid biosynthesis, plants and bacteria, octanoyl-ACP => dihydrolipoyl-E2/H (M00881)
Pyrimidine deoxyribonucleotide biosynthesis, UDP => dTTP (M00938)
Proline degradation, proline => glutamate (M00970)
UDP-GlcNAc biosynthesis, prokaryotes, Fru-6P => UDP-GlcNAc (M00909)
Adenine ribonucleotide degradation, AMP => Urate (M00958)
UDP-MurNAc biosynthesis, Fru-6P => UDP-MurNAc (M00995)
GDP-L-Fuc biosynthesis, GDP-Man => GDP-L-Fuc (M01016)
UDP-GlcA/GalA biosynthesis, UDP-Glc => UDP-GlcA => UDP-GalA (M00999)
UDP-QuiNAc biosynthesis, UDP-GlcNAc => UDP-QuiNAc (M01009)
UDP-ManNAcA biosynthesis, UDP-GlcNAc => UDP-ManNAcA (M01014)
Zeaxanthin biosynthesis, lycopene => beta-carotene => zeaxanthin (M01045)
GDP-Man biosynthesis, Fru-6P => GDP-Man (M01000)
